Escherichia coli str. K-12 substr. MG1655 merged with RP_model_1_1 (brsynth/rptools): kegg:Biosynthesis of unsaturated fatty acids
Organism: Escherichia coli K-12
3 reactions and 3 genes.
The model file names no subsystems; reactions are grouped by the subsystem or pathway that their identifiers have in BiGG, VMH, KEGG or MetaCyc, so a group may be only a fragment of its pathway.

- H(+) + R-3-Hydroxyoctadecanoyl-acyl-carrierprotein- -> H2O + (2E)-Octadecenoyl-[acp] in the cytoplasm. R1942C634 (EC 2.3.1.-, 4.2.1.-, 4.2.1.61), encoded by FABA_ECOLI or FABZ_ECOLI.
- H2O + octadecanoyl-CoA -> H(+) + CoA + octadecanoate in the cytoplasm. R6F6150A9 (EC 3.1.2.2), encoded by TESB_ECOLI.
- H2O + hexadecanoyl-CoA -> H(+) + hexadecanoate + CoA in the cytoplasm. R8E3F7F8D (EC 3.1.2.2, 3.1.2.22), encoded by TESB_ECOLI.